Organism: Escherichia coli O157:H7 str. Sakai
Category: Metabolite Pathway / Metabolic
Propagated by homology from SMP0000815

Summary:
The creation of L-proline in E. coli starts with L-glutamic acid being phosphorylated through an ATP driven glutamate 5-kinase resulting in a L-glutamic acid 5-phosphate. This compound is then reduced through an NADPH driven gamma glutamyl phosphate reductase resulting in the release of a phosphate, an NADP and a L-glutamic gamma-semialdehyde. L-glutamic gamma-semialdehyde is dehydrated spontaneously, resulting in a release of water,hydrogen ion and 1-Pyrroline-5-carboxylic acid. The latter compound is reduced by an NADPH driven pyrroline-5-carboxylate reductase which is then reduced to L-proline. L-proline works as a repressor of the pyrroline-5-carboxylate reductase enzyme and glutamate 5-kinase. Three genetic loci, proA, proB and proC control the biosynthesis of L-proline in E. coli.The pathway begins with a reaction that is catalyzed by γ-glutamyl kinase, which is encoded by proB. Next, NADPH-dependent reduction of γ-glutamyl phosphate to glutamate-5-semialdehyde, occurs through catalyzation by glutamate-5-semialdehyde dehydrogenase, encoded by proA. Following this, both enzymes join together in a multimeric bi-functional enzyme complex called γ-glutamyl kinase-GP-reductase multienzyme complex. This formation is thought to protect the highly labile glutamyl phosphate from the antagonistic nucleophilic and aqueous environment found in the cell. Finally, NADPH-dependent pyrroline-5-carboxylate reductase encoded by proC catalyzes the reduction of pyrroline 5-carboxylate into L-proline. Proline is metabolized in E. coli by returning to the form of L-glutamate, which is then degraded to α-ketoglutarate,which serves as an intermediary of the TCA cycle. Interestingly enough, L-glutamate, the obligate intermediate of the proline degradation pathway, is not able to serve as an outright source of carbon and energy for E. coli, because the rate at which glutamate transport supplies exogenous glutamate is not adequate. The process by which proline is turned into L-glutamate starts with L-proline interacting with ubiquinone through a bifunctional protein putA resulting in an ubiquinol, a hydrogen ion and a 1-pyrroline-5-carboxylic acid. The latter compound is then hydrated spontaneously resulting in a L-glutamic gamma-semialdehyde. This compound is then processed by interacting with water through an NAD driven bifunctional protein putA resulting in a hydrogen ion, NADH and L-glutamic acid.

References:
PMID 6089111, PMID 9278503, PMID 16738553, PMID 6296787, PMID 7966312, PMID 8905232

Pathway: Proline Metabolism (SMP0387354, PW396148)